A KEGG organism pathway
Organism: Chlamydia trachomatis Sweden2 (Prokaryotes > Bacteria > Chlamydiota > Chlamydia)
The steps and any description are KEGG's general ones. This genome's genes are matched to them by orthology.

Reactions
  Thiamin diphosphate + 2-Oxobutanoate => 2-(alpha-Hydroxypropyl)thiamine diphosphate. 2-Oxobutanoate + Thiamin diphosphate <=> 2-(alpha-Hydroxypropyl)thiamine diphosphate + CO2 (R10996, EC 1.2.4.4). Catalysed by 2-oxoisovalerate dehydrogenase E1 component: SW2_3451.
  2-(alpha-Hydroxypropyl)thiamine diphosphate + Enzyme N6-(lipoyl)lysine <=> Enzyme N6-(S-propyldihydrolipoyl)lysine + Thiamin diphosphate (R10997, EC 1.2.4.4). Catalysed by 2-oxoisovalerate dehydrogenase E1 component: SW2_3451.
  Enzyme N6-(dihydrolipoyl)lysine => Enzyme N6-(lipoyl)lysine. Enzyme N6-(dihydrolipoyl)lysine + NAD+ <=> Enzyme N6-(lipoyl)lysine + NADH + H+ (R07618, EC 1.8.1.4). Catalysed by dihydrolipoyl dehydrogenase: lpdA (SW2_5671).
  Acetyl-CoA => Malonyl-CoA. ATP + Acetyl-CoA + HCO3- <=> ADP + Orthophosphate + Malonyl-CoA (R00742, EC 6.4.1.2). Catalysed by acetyl-CoA carboxylase, biotin carboxylase subunit: accC (SW2_1251); acetyl-CoA carboxylase carboxyl transferase subunit alpha: accA (SW2_2671); acetyl-CoA carboxylase carboxyl transferase subunit beta: accD (SW2_2951); acetyl-CoA carboxylase biotin carboxyl carrier protein: accB (SW2_1241).
  Succinate <=> Succinyl-CoA. ATP + Succinate + CoA <=> ADP + Orthophosphate + Succinyl-CoA (R00405, EC 6.2.1.5). Catalysed by succinyl-CoA synthetase alpha subunit: sucD (SW2_8371); succinyl-CoA synthetase beta subunit: sucC (SW2_8361).

This pathway is Propanoate metabolism - Chlamydia trachomatis Sweden2.
KEGG pathway csw00640
Class: Metabolism > Carbohydrate metabolism
